Valine, leucine and isoleucine biosynthesis in Phocaeicola vulgatus
Subsystem of 821.4651 (emmamglass/PATHGENN), a genome-scale metabolic model of Phocaeicola vulgatus. It holds 17 reactions and 13 genes.
The model file names no subsystems; reactions are grouped by the subsystem or pathway that their identifiers have in BiGG, VMH, KEGG or MetaCyc, so a group may be only a fragment of its pathway.
The model names genes by KEGG entries, such as bvu:BVU_2006. These are probably homologs, not this organism's own genes.

1. Isopropylmalate Isomerase, EC 4.2.1.33
   3-Isopropylmalate <-> 2-Isopropylmaleate + H2O  (cytosol)
   Genes: bvu:BVU_2006 or bvu:BVU_2005

2. Isopropylmalate Isomerase, EC 4.2.1.33
   2-Isopropylmalate <-> H2O + 2-Isopropylmaleate  (cytosol)
   Genes: bvu:BVU_2006 or bvu:BVU_2005

3. (R)-citramalate synthase, EC 2.3.1.182
   H2O + Pyruvate + Acetyl-CoA -> CoA + H+ + D-Citramalate  (cytosol)
   Genes: bvu:BVU_2007

4. (R)-2-Methylmalate Hydro-Lyase, EC 4.2.1.35
   D-Citramalate <-> H2O + Citraconate  (cytosol)
   Genes: bvu:BVU_2006 or bvu:BVU_2005

5. 2-methylmaleate hydratase
   Citraconate + H2O <-> D-erythro-3-Methylmalate  (cytosol)
   Genes: bvu:BVU_2006 or bvu:BVU_2005

6. (2R,3S)-3-methylmalate:NAD+ oxidoreductase, EC 1.1.1.85
   NAD + D-erythro-3-Methylmalate -> NADH + CO2 + 2-Oxobutyrate  (cytosol)
   Genes: bvu:BVU_2008

7. Acetolactate Synthase, EC 2.2.1.6
   Pyruvate + H+ + 2-Oxobutyrate <-> CO2 + 2-Aceto-2-hydroxybutanoate  (cytosol)
   Genes: bvu:BVU_2555 or bvu:BVU_2556

8. (S)-2-Aceto-2-hydroxybutanoate:NADP+ oxidoreductase (isomerizing), EC 1.1.1.86, 5.4.99.3
   2-Aceto-2-hydroxybutanoate <-> (R)-3-Hydroxy-3-methyl-2-oxopentanoate  (cytosol)
   Genes: bvu:BVU_2558

9. (R)-2,3-Dihydroxy-3-methylpentanoate:NADP+ oxidoreductase, EC 1.1.1.86
   2,3-Dihydroxy-3-methylvalerate + NADP <-> NADPH + H+ + (R)-3-Hydroxy-3-methyl-2-oxopentanoate  (cytosol)
   Genes: bvu:BVU_2558

10. (S)-2-acetolactate pyruvate-lyase (carboxylating), EC 2.2.1.6, 4.1.3.18
   2 Pyruvate + H+ -> CO2 + (2S)-2-hydroxy-2-methyl-3-oxobutanoate  (cytosol)
   Genes: bvu:BVU_2555 or bvu:BVU_2556

11. (R)-2,3-Dihydroxy-3-methylbutanoate:NADP+ oxidoreductase (isomerizing), EC 1.1.1.86
   NADPH + H+ + (2S)-2-hydroxy-2-methyl-3-oxobutanoate <-> (2R)-2,3-dihydroxy-3-methylbutanoate + NADP  (cytosol)
   Genes: bvu:BVU_2558

12. (R)-2,3-Dihydroxy-3-methylbutanoate hydro-lyase, EC 4.2.1.9
   (2R)-2,3-dihydroxy-3-methylbutanoate -> H2O + 3-Methyl-2-oxobutanoate  (cytosol)
   Genes: bvu:BVU_2554

13. 2-Isopropylmalate Synthase, EC 2.3.3.13, 4.1.3.12
   H2O + Acetyl-CoA + 3-Methyl-2-oxobutanoate -> CoA + H+ + 2-Isopropylmalate  (cytosol)
   Genes: acel:acsn021_37080 or cbe:Cbei_2175 or bvu:BVU_2004 or csci:HDCHBGLK_03218 or cdy:F3K33_10860

14. (S)-2-Acetolactate methylmutase, EC 1.1.1.86, 5.4.99.3
   (2S)-2-hydroxy-2-methyl-3-oxobutanoate <-> 2-Oxo-3-hydroxyisovalerate  (cytosol)
   Genes: bvu:BVU_2558

15. (R)-2,3-Dihydroxy-3-methylbutanoate:NADP+ oxidoreductase, EC 1.1.1.86
   NADP + 2,3-Dihydroxy-isovalerate <-> NADPH + H+ + 2-Oxo-3-hydroxyisovalerate  (cytosol)
   Genes: bvu:BVU_2558

16. Dihydroxy-Acid Dehydratase, EC 4.2.1.9
   2,3-Dihydroxy-3-methylvalerate -> H2O + 3MOP  (cytosol)
   Genes: bvu:BVU_2554

17. (2R,3S)-3-isopropylmalate:NAD+ oxidoreductase, EC 1.1.1.85
   NAD + 3-Isopropylmalate <-> 2-isopropyl-3-oxosuccinate + NADH + H+  (cytosol)
   Genes: bvu:BVU_2008

Genes: bvu:BVU_2006, bvu:BVU_2005, acel:acsn021_37080, cbe:Cbei_2175, bvu:BVU_2004, csci:HDCHBGLK_03218, cdy:F3K33_10860, bvu:BVU_2007, bvu:BVU_2555, bvu:BVU_2556, bvu:BVU_2558, bvu:BVU_2554, bvu:BVU_2008